EMBL GEMs Intestinimonas butyriciproducens AF211: Reactions with no subsystem
Organism: Intestinimonas butyriciproducens AF211
12 reactions and 17 genes.

1. Alcohol dehydrogenase (propanol) (ALCD3), EC 1.1.1.202
   NAD+ + 1-Propanol <-> H+ + NADH + Propanal  (cytosol)
   Genes: WP_058117001.1

2. Cysteine lyase (nadph) (CYSLY3)
   L-Cysteine + H+ + NADPH -> L-Alanine + Hydrogen sulfide + NADP+  (cytosol)
   Genes: WP_058118351.1

3. Biomass reaction (Growth)
   0.000215957 10-Formyltetrahydrofolate + 0.497466 L-Alanine + 0.000215957 S-Adenosyl-L-methionine + 0.286451 L-Arginine + 0.233442 L-Asparagine + 0.233442 L-Aspartate + 52.4155 ATP + 0.00504062 Calcium + 0.00504062 Chloride + 0.000557809 CoA + 9.68419e-05 Co2+ + 0.129292 CTP + 0.000686609 Cu2+ + 0.0886878 L-Cysteine + 0.0253397 DATP + 0.0261638 DCTP + 0.0261638 DGTP + 0.0253397 DTTP + 0.000215957 FAD + 0.00650293 Fe2+ + 0.00756142 Fe3+ + 0.254849 L-Glutamine + 0.254849 L-Glutamate + 0.59329 Glycine + 0.208303 GTP + 47.0666 H2O + 0.0917461 L-Histidine + 0.281354 L-Isoleucine + 0.189029 Potassium + 0.436303 L-Leucine + 0.332324 L-Lysine + 0.148832 L-Methionine + 0.00840103 Magnesium + 0.000215957 5,10-Methylenetetrahydrofolate + 0.000669178 Mn2+ + 9.68419e-05 Menaquinol 8 + 0.00177318 NAD+ + 0.000432883 NADP+ + 0.179414 L-Phenylalanine + 0.214074 L-Proline + 0.000215957 Pyridoxal 5'-phosphate + 0.000215957 Riboflavin + 0.208977 L-Serine + 0.004201 Sulfate + 0.000215957 5,6,7,8-Tetrahydrofolate + 0.000215957 Thiamine diphosphate + 0.245675 L-Threonine + 0.0550478 L-Tryptophan + 0.133541 L-Tyrosine + 0.0968419 Undecaprenyl-diphospho-N-acetylmuramoyl-(N-acetylglucosamine)-L-ala-D-glu-meso-2,6-diaminopimeloyl-D-ala-D-ala + 0.139553 UTP + 0.409798 L-Valine + 0.000330231 Zinc -> 52.2462 ADP + 52.2462 H+ + 52.242 Phosphate + 0.749462 Diphosphate  (cytosol)

4. LL-diaminopimelate aminotransferase (DAPNH4T), EC 2.6.1.83
   LL-2,6-Diaminoheptanedioate + 2-Oxoglutarate -> L-Glutamate + H+ + H2O + 2,3,4,5-Tetrahydrodipicolinate  (cytosol)
   Genes: WP_058117582.1

5. 3 hydroxyacyl CoA dehydratase  3 hydroxydodecanoyl CoA (ECOAH5_2)
   (S)-3-Hydroxydodecanoyl-CoA <-> H2O + Trans Dodec 2 enoyl CoA  (cytosol)
   Genes: SRB521_RS09220 or SRB521_RS12445

6. 3 hydroxyacyl CoA dehydrogenase  acetoacetyl CoA (HACD1_2)
   Acetoacetyl-CoA + H+ + NADH <-> NAD+ + S 3 Hydroxybutyryl CoA  (cytosol)
   Genes: WP_058117044.1

7. 3 hydroxyacyl CoA dehydratase  3 hydroxybutanoyl CoA (ECOAH1_2)
   S 3 Hydroxybutyryl CoA <-> Crotonoyl-CoA + H2O  (cytosol)
   Genes: SRB521_RS09220 or SRB521_RS12445

8. Acetohydroxy acid isomeroreductase (KARA1i), EC 1.1.1.86
   (S)-2-Acetolactate + H+ + NADPH -> (R)-2,3-Dihydroxy-3-methylbutanoate + NADP+  (cytosol)
   Genes: ilvC

9. NADH oxidase (NOX), EC 1.6.3.3
   H+ + NADH + O2 -> Hydrogen peroxide + NAD+  (cytosol)
   Genes: WP_058118134.1 and WP_058118135.1

10. Phosphoglycerate mutase (PGM_1), EC 5.4.2.12
   3-Phospho-D-glycerate <-> D-Glycerate 2-phosphate  (cytosol)
   Genes: WP_058118095.1 or gpmI

11. Ferredoxin : nadp reductase (FRNDPR2r_1)
   H+ + NADH + 2 NADP+ + Ferredoxin (reduced form 4:2) -> NAD+ + 2 NADPH + Ferredoxin (oxidized form 4:2)  (cytosol)
   Genes: WP_058118647.1

12. Pyruvate synthase (POR_2)
   CoA + Pyruvate + Ferredoxin (oxidized form 4:2) <-> Acetyl-CoA + CO2 + H+ + Ferredoxin (reduced form 4:2)  (cytosol)
   Genes: WP_058116896.1 or (SRB521_RS01090 and WP_058116884.1 and WP_058116885.1 and WP_058116886.1)